Gut microbiome atlas model msp_0060: D-Alanine metabolism
Organism: Lachnospiraceae bacterium CIM:MAG 844 / Firmicutes bacterium CAG:95 (metagenomic species pangenome msp_0060)
3 reactions.
The model file names no subsystems; reactions are grouped by the subsystem or pathway that their identifiers have in BiGG, VMH, KEGG or MetaCyc, so a group may be only a fragment of its pathway.

- L-Alanine ⇌ D-Alanine in the cytosol. L-Alanine racemase (EC 5.1.1.1), no gene assigned.
- ATP + 2 D-Alanine → ADP + Phosphate + H+ + Ala-Ala in the cytosol. D-AlanineD-Alanine ligase (ADP-forming) (EC 6.3.2.4), no gene assigned.
- ATP + D-Alanine + (Ribitol phosphate)n ⇌ PPi + AMP + O-D-Alanyl-poly(ribitol phosphate) in the cytosol. D-Alanine:poly(ribitol phosphate) ligase (AMP-forming) (EC 6.1.1.13), no gene assigned.